A KEGG organism pathway
Organism: Arthrobacter sp. ATA002 (Prokaryotes > Bacteria > Actinomycetota > Arthrobacter)
The steps and any description are KEGG's general ones. This genome's genes are matched to them by orthology.
Only part of this genome's gene assignments is listed here.

Genes
- ffs (OL239_00035): signal recognition particle 4.5S RNA [K01983]
- secF (OL239_08390): preprotein translocase subunit SecF [K03074]
- secY (OL239_04905): preprotein translocase subunit SecY [K03076]
- lepB (OL239_07435): signal peptidase I [K03100; EC 3.4.21.89]
- lepB (OL239_07440): signal peptidase I [K03100; EC 3.4.21.89]
- lspA (OL239_13220): signal peptidase II [K03101; EC 3.4.23.36]
- ffh (OL239_07380): signal recognition particle subunit SRP54 [K03106; EC 3.6.5.4]
- tatA (OL239_09960): sec-independent protein translocase protein TatA [K03116]
- tatC (OL239_09965): sec-independent protein translocase protein TatC [K03118]
- yajC (OL239_08380): preprotein translocase subunit YajC [K03210]

Name of this pathway: Protein export - Arthrobacter sp. ATA002
KEGG pathway arta03060
Class: Genetic Information Processing > Folding, sorting and degradation
